# De Novo Triacylglycerol Biosynthesis TG(16:1(9Z)/24:0/18:4(6Z,9Z,12Z,15Z)) (SMP0021295, PW022170)

Organism: Homo sapiens
Category: Metabolite Pathway / Metabolic

## Summary
A triglyceride (TG, triacylglycerol, TAG, or triacylglyceride) is an ester derived from glycerol and three fatty acids. Triglycerides are the main constituents of body fat in humans and other animals, as well as vegetable fat. They are also present in the blood to enable the bidirectional transference of adipose fat and blood glucose from the liver, and are a major component of human skin oils. (Wikipedia) De novo biosynthesis of triglycerides is also known as the phosphatidic acid pathway, and it is mainly associated with the liver and adipose tissue. All membrane-localized enzymes are coloured dark green in the image. First, dihydroxyacetone phosphate (or glycerone phosphate) from glycolysis is used by the cytosolic enzyme glycerol-3-phosphate dehydrogenase [NAD(+)] to synthesize sn-glycerol 3-phosphate. Second, the mitochondrial outer membrane enzyme glycerol-3-phosphate acyltransferase esterifies an acyl-group to the sn-1 position of sn-glycerol 3-phosphate to form 1-acyl-sn-glycerol 3-phosphate (lysophosphatidic acid or LPA). The next three steps are localized to the endoplasmic reticulum membrane. The enzyme 1-acyl-sn-glycerol-3-phosphate acyltransferase converts LPA into phosphatidic acid (1,2-diacyl-sn-glycerol 3-phosphate) by esterifying an acyl-group to the sn-2 position of the glycerol backbone. Next, magnesium-dependent phosphatidate phosphatase catalyzes the conversion of phosphatidic acid into diacylglycerol. Last, the enzyme diacylglycerol O-acyltransferase synthesizes triacylglycerol from diacylglycerol and a fatty acyl-CoA.

## Proteins
Glycerol-3-phosphate acyltransferase 1, mitochondrial (GPAM, Q9HCL2); Glycerol-3-phosphate dehydrogenase [NAD(+)], cytoplasmic (GPD1, P21695); 1-acyl-sn-glycerol-3-phosphate acyltransferase alpha (AGPAT1, Q99943); Diacylglycerol O-acyltransferase 1 (DGAT1, O75907); Phosphatidate phosphatase LPIN1 (LPIN1, Q14693)

## Metabolites
Coenzyme A; DG(16:1(9Z)/24:0/0:0); Dihydroxyacetone phosphate; Glycerol 3-phosphate; Hydrogen Ion; LPA(16:1(9Z)/0:0); NAD; NADH; PA(16:1(9Z)/24:0); Palmitoleyl-CoA; Phosphate; Stearidonoyl-CoA; TG(16:1(9Z)/24:0/18:4(6Z,9Z,12Z,15Z)); Tetracosanoyl-CoA; Water

## Reactions
1. NADH + Dihydroxyacetone phosphate + Hydrogen Ion => NAD + Glycerol 3-phosphate; catalysed by Glycerol-3-phosphate dehydrogenase [NAD(+)], cytoplasmic (GPD1)
2. Palmitoleyl-CoA + Glycerol 3-phosphate => Coenzyme A + LPA(16:1(9Z)/0:0); catalysed by Glycerol-3-phosphate acyltransferase 1, mitochondrial (GPAM)
3. Tetracosanoyl-CoA + LPA(16:1(9Z)/0:0) => Coenzyme A + PA(16:1(9Z)/24:0); catalysed by 1-acyl-sn-glycerol-3-phosphate acyltransferase alpha (AGPAT1)
4. Water + PA(16:1(9Z)/24:0) => DG(16:1(9Z)/24:0/0:0) + Phosphate; catalysed by Phosphatidate phosphatase LPIN1 (LPIN1)
5. DG(16:1(9Z)/24:0/0:0) + Stearidonoyl-CoA => Coenzyme A + TG(16:1(9Z)/24:0/18:4(6Z,9Z,12Z,15Z)); catalysed by Diacylglycerol O-acyltransferase 1 (DGAT1)

## Linked pathways
Glycolysis via Dihydroxyacetone phosphate

## References
PMID 18238778, PMID 21873652, PMID 16214399, PMID 8944226, PMID 24549054, PMID 7772607, PMID 14702039, PMID 17974005